Glycosylphosphatidylinositol (GPI)-anchor biosynthesis in an organism or community that the file does not name
Subsystem of lista-GEM (LabFisUFV/lista-GEM), a genome-scale metabolic model of an organism or community that the file does not name. It holds 5 reactions and 6 genes.
The model file names no subsystems; reactions are grouped by the subsystem or pathway that their identifiers have in BiGG, VMH, KEGG or MetaCyc, so a group may be only a fragment of its pathway.

1. GPI-anchor assembly, step 2, EC 3.5.1.89
   6-(N-acetyl-alpha-D-glucosaminyl)-1-phosphatidyl-1D-myo-inositol + H2O <-> 6-(alpha-D-glucosaminyl)-1-phosphatidyl-1D-myo-inositol + acetate + H+  (endoplasmic reticulum)
   Genes: ODQ72384.1
   Note: Identified from homology to Yarrowia lipolytica

2. acylation of GPI inositol at 2 position, GPI-anchor assembly, step 3, EC 2.3.-.-
   6-(alpha-D-glucosaminyl)-1-phosphatidyl-1D-myo-inositol + palmitoyl-CoA <-> 6-(alpha-D-glucosaminyl)-O-acyl-1-phosphatidyl-1D-myo-inositol + CoA  (endoplasmic reticulum)
   Genes: ODQ73462.1
   Note: Included by getModelFromHomology

3. GPI-anchor assembly, step 6, EC 2.-.-.-
   6-O-[alpha-D-mannosyl-(1->4)-alpha-D-glucosaminyl]-O-acyl-1-phosphatidyl-1D-myo-inositol + phosphatidylethanolamine backbone <-> 6-O-{2-O-[(2-aminoethyl)phosphoryl]-alpha-D-mannosyl-(1->4)-alpha-D-glucosaminyl}-O-acyl-1-phosphatidyl-1D-myo-inositol  (endoplasmic reticulum)
   Genes: ODQ74631.1
   Note: Included by getModelFromHomology

4. GPI-anchor assembly, step 7, EC 2.4.1.-
   6-O-{2-O-[(2-aminoethyl)phosphoryl]-alpha-D-mannosyl-(1->4)-alpha-D-glucosaminyl}-O-acyl-1-phosphatidyl-1D-myo-inositol + dolichyl D-mannosyl phosphate <-> 6-O-{alpha-D-mannosyl-(1->6)-2-O-[(2-aminoethyl)phosphoryl]-alpha-D-mannosyl-(1->4)-alpha-D-glucosaminyl}-O-acyl-1-phosphatidyl-1D-myo-inositol + dolichyl phosphate  (endoplasmic reticulum)
   Genes: ODQ70713.1
   Note: Identified from homology to Yarrowia lipolytica

5. GPI-anchor assembly, step 9, EC 2.-.-.-
   6-O-{alpha-D-mannosyl-(1->2)-alpha-D-mannosyl-(1->6)-2-O-[(2-aminoethyl)phosphoryl]-alpha-D-mannosyl-(1->4)-alpha-D-glucosaminyl}-O-acyl-1-phosphatidyl-1D-myo-inositol + phosphatidylethanolamine backbone <-> 6-[6-(2-aminoethylphosphoryl)-alpha-mannosyl-(1->6)-2-(2-aminoethylphosphoryl)-alpha-mannosyl-(1->6)-alpha-2-(2-aminoethylphosphoryl)mannosyl-(1->4)-alpha-glucosaminyl]-O-acyl-1-phosphatidyl-1D-myo-inositol + diglyceride backbone  (endoplasmic reticulum)
   Genes: ODQ71751.1 or ODQ76697.1
   Note: Identified from homology to Yarrowia lipolytica